ABC transporters - Mycobacterium tuberculosis CAS/NITR204
KEGG pathway mtuc02010
Organism: Mycobacterium tuberculosis CAS/NITR204 (Prokaryotes > Bacteria > Actinomycetota > Mycobacterium)
Genes are placed on KEGG's reference pathway by orthology. The organism may not use every step.
Class: Environmental Information Processing > Membrane transport

Interactions and regulation (reference wiring, genes placed by orthology):
  Key: -> activation, -| inhibition, => induced expression, =| repressed expression, --- binding, -+- dissociation, ..> indirect effect, -/- lost interaction, ... state change.
  Sulfate/Thiosulfate is linked to the complex of J113_16690 [cysA] + J113_16695 [cysW] + J113_16700 [cysU] (relation type not given)
  Orthophosphate is linked to the complex of J113_05755 [pstB]/J113_06545 [pstB] + J113_06530 [pstA]/J113_06560 [pstA] + J113_06525 [pstC]/J113_06555 [pstC] + J113_06520 [pstS]/J113_06540 [pstS]/J113_06550 [pstS] (relation type not given)
  Lipopolysaccharide is linked to the complex of J113_26400 [wzt] + J113_26415 [wzm] (relation type not given)
  Molybdate is linked to the complex of J113_12885 [modC] + J113_12880 [modB] + J113_12875 [modA] (relation type not given)
  Ciprofloxacin/Norfloxacin/Moxifloxacin is linked to the complex of J113_18700 [fluoroquinolone transport system permease protein] + J113_18695 [fluoroquinolone transport system permease protein] (relation type not given)
  Maltose/Maltodextrin is linked to J113_08675 [msmX]/J113_14025 [msmX] (relation type not given)
  Betaine/Choline/L-Proline is linked to the complex of J113_26235 [opuA] + J113_26220 [opuBD]/J113_26225 [opuBD] + J113_26240 [opuC] (relation type not given)
  Galactose oligosaccharide/Cyclomaltodextrin/Maltodextrin is linked to J113_08675 [msmX]/J113_14025 [msmX] (relation type not given)
  Melibiose/Raffinose/Isomaltotriose is linked to J113_08675 [msmX]/J113_14025 [msmX] (relation type not given)
  Mannitol/D-Sorbitol is linked to J113_08675 [msmX]/J113_14025 [msmX] (relation type not given)
  Sucrose/Maltose/alpha,alpha-Trehalose is linked to J113_08675 [msmX]/J113_14025 [msmX] (relation type not given)
  Oligopeptide is linked to the complex of J113_25605 [oppC] + J113_25610 [oppB] + J113_25615 [oppA] (relation type not given)
  alpha,alpha-Trehalose/Maltose is linked to the complex of J113_08670 [thuG] + J113_08665 [thuF] + J113_08660 [thuE] (relation type not given)
  Glutathione is linked to the complex of J113_08955 [gsiA] + J113_08960 [gsiD] + J113_08965 [gsiC] + J113_08950 [gsiB] (relation type not given)
  Cellobiose is linked to J113_08675 [msmX]/J113_14025 [msmX] (relation type not given)
  alpha-1,5-L-Arabinobiose/alpha-1,5-L-Arabinotriose/alpha-1,5-L-Arabinotetraose is linked to J113_08675 [msmX]/J113_14025 [msmX] (relation type not given)
  Chitobiose is linked to J113_08675 [msmX]/J113_14025 [msmX] (relation type not given)
  Phospholipid is linked to the complex of J113_04680 [mlaF] + J113_01200 [mlaE] group (J113_01200 [mlaE], J113_01215 [mlaE], J113_04225 [mlaE], J113_13550 [mlaE], J113_13555 [mlaE], J113_24430 [mlaE], J113_24435 [mlaE]) + J113_01220 [mlaD] group (J113_01220 [mlaD], J113_01225 [mlaD], J113_01230 [mlaD], J113_01235 [mlaD], J113_01240 [mlaD], J113_01245 [mlaD], J113_04230 [mlaD], J113_04235 [mlaD], J113_04240 [mlaD], J113_04245 [mlaD], J113_04250 [mlaD], J113_13560 [mlaD], J113_13565 [mlaD], J113_13570 [mlaD], J113_13585 [mlaD], J113_13590 [mlaD], J113_13595 [mlaD], J113_24395 [mlaD], J113_24400 [mlaD], J113_24405 [mlaD], J113_24410 [mlaD], J113_24425 [mlaD]) (relation type not given)
  D-Glucose/D-Mannose is linked to J113_08675 [msmX]/J113_14025 [msmX] (relation type not given)
  sn-Glycerol 3-phosphate is linked to the complex of J113_19605 [ugpC] + J113_19620 [ugpE] + J113_19625 [ugpA] + J113_19615 [ugpB] (relation type not given)

Genes:
  J113_16705: sulfate-binding lipoprotein subI [K23163]
  J113_16700: sulfate ABC transporter permease [K02046]
  J113_16695: sulfate-transport integral membrane protein ABCtransporter [K02047]
  J113_16690: sulfate ABC transporter ATP-binding protein [K02045; EC 7.3.2.3]
  J113_12875: molybdate-binding lipoprotein [K02020]
  J113_12880: molbdenum-transport integral membrane proteinABC transporter [K02018]
  J113_12885: molybdenum ABC transporter ATP-binding protein [K02017; EC 7.3.2.5]
  J113_26240: glycine/betaine ABC transporter substrate-binding protein [K05845]
  J113_26220: osmoprotectant (glycinebetaine/carnitine/choline/L-proline) transport integralmembrane protein ABC transporter [K05846]
  J113_26225: osmoprotectant (glycinebetaine/carnitine/choline/L-proline) transport integralmembrane protein ABC transporter [K05846]
  J113_26235: osmoprotectant (glycine betaine/carnitine/choline/L-proline) transport ATP-binding protein ABC transporter proV [K05847; EC 7.6.2.9]
  J113_08675: sugar-transport ATP-binding protein ABCtransporter [K10112; EC 7.5.2.-]
  J113_14025: sugar-transport ATP-binding protein ABCtransporter [K10112; EC 7.5.2.-]
  J113_08660: sugar-binding lipoprotein LpqY [K10236]
  J113_08665: sugar-transport integral membrane protein ABC transporter SugA [K10237]
  J113_08670: sugar-transport integral membrane protein ABC transporter SugB [K10238]
  J113_01220: virulence factor [K02067]
  J113_01225: MCE-family protein [K02067]
  J113_01230: virulence factor mce family protein [K02067]
  J113_01235: MCE-family protein [K02067]
  J113_01240: MCE-family lipoprotein [K02067]
  J113_01245: MCE-family protein [K02067]
  J113_04230: MCE-family protein [K02067]
  J113_04235: MCE-family protein mce2B [K02067]
  J113_04240: MCE-family protein [K02067]
  J113_04245: MCE-family protein [K02067]
  J113_04250: MCE-family lipoprotein lprL (MCE-family lipoprotein mce2e) [K02067]
  J113_13560: MCE-family protein mce3A [K02067]
  J113_13565: MCE-family protein [K02067]
  J113_13570: virulence factor mce family protein [K02067]
  J113_13585: virulence factor Mce family protein [K02067]
  J113_13590: MCE-family lipoprotein [K02067]
  J113_13595: MCE-family protein [K02067]
  J113_24395: MCE-family protein [K02067]
  J113_24400: MCE-family lipoprotein [K02067]
  J113_24405: MCE-family protein [K02067]
  J113_24410: MCE-family protein [K02067]
  J113_24425: MCE-family protein [K02067]
  J113_01200: integral membrane protein [K02066]
  J113_01215: integral membrane protein YRBE1B [K02066]
  J113_04225: integral membrane protein YrbE2b [K02066]
  J113_13550: integral membrane protein [K02066]
  J113_13555: hypothetical protein [K02066]
  J113_24430: integral membrane protein [K02066]
  J113_24435: integral membrane protein [K02066]
  J113_04680: ribonucleotide-transport ATP-binding protein ABC transporter mkl [K02065]
  J113_19615: sn-glycerol-3-phosphate-binding lipoprotein [K05813]
  J113_19625: sn-glycerol-3-phosphate transport membrane protein ABC transporter ugpA [K05814]
  J113_19620: sn-glycerol-3-phosphate transport integral membrane protein ABC transporter UGPE [K05815]
  J113_19605: sn-glycerol-3-phosphate transport ATP-bindingprotein ABC transporter [K05816; EC 7.6.2.10]
  J113_06520: phosphate ABC transporter substrate-binding protein [K02040]
  J113_06540: periplasmic phosphate-binding lipoprotein [K02040]
  J113_06550: periplasmic phosphate-binding lipoprotein [K02040]
  J113_06525: phosphate ABC transporter permease [K02037]
  J113_06555: phosphate ABC transporter permease [K02037]
  J113_06530: phosphate ABC transporter permease [K02038]
  J113_06560: phosphate ABC transporter permease [K02038]
  J113_05755: phosphate transporter ATP-binding protein [K02036; EC 7.3.2.1]
  J113_06545: phosphate ABC transporter ATP-binding protein [K02036; EC 7.3.2.1]
  J113_25615: periplasmic dipeptide-binding lipoprotein dppA [K15580]
  J113_25610: peptide ABC transporter transmembrane protein [K15581]
  J113_25605: peptide ABC transporter transmembrane protein [K15582]
  J113_08950: periplasmic oligopeptide-binding lipoprotein oppA [K13889]
  J113_08965: oligopeptide-transport integral membrane protein ABC transporter [K13890]
  J113_08960: oligopeptide-transport integral membrane protein ABC transporter [K13891]
  J113_08955: oligopeptide-transport ATP-binding protein ABCtransporter [K13892]
  J113_26415: O-antigen/lipopolysaccharide transport integralmembrane protein ABC transporter [K09690]
  J113_26400: o-antigen/lipopolysaccharide transportATP-binding protein ABC transporter [K09691; EC 7.5.2.14]
  J113_18695: antibiotic ABC transporter transmembrane protein [K16905]
  J113_18700: putative antibiotic-transport integral membrane leucine and valine rich protein ABC transporter [K16906]
  J113_21645: cell division protein FtsX [K09811]
  J113_21650: Transporter subunit: ATP-binding component of ABC superfamily protein [K09812]
  J113_08900: drugs-transport transmembrane ATP-bindingprotein ABC transporter [K18887]
  J113_11240: Putative component linked with the assembly of cytochrome transport transmembrane ATP-binding protein ABC transporter CydC [K16012]
